AGORA2 Enterococcus faecium E1622: Fructose and mannose metabolism
Organism: Enterococcus faecium E1622
13 reactions and 13 genes.

reaction | equation | compartment | EC | gene rule | PMID
FBA2: D-Fructose 1-Phosphate D-Glyceraldehyde-3-Phosphate-Lyase | D-Fructose 1-phosphate <-> Dihydroxyacetone phosphate + D-Glyceraldehyde | cytosol | 4.1.2.13 | OIM_RS12655 or OIM_RS15280 | -
RMPA: Rhamnulose-1-phosphate aldolase | L-Rhamnulose 1-phosphate <-> Dihydroxyacetone phosphate + (S)-lactaldehyde | cytosol | 4.1.2.19 | OIM_RS13120 | -
HEX4: Hexokinase (D-Mannose:ATP) | ATP + D-Mannose -> ADP + H+ + D-Mannose 6-phosphate | cytosol | 2.7.1.1, 2.7.1.7 | - | -
MAN6PI: Mannose-6-Phosphate Isomerase | D-Mannose 6-phosphate <-> D-Fructose 6-phosphate | cytosol | 5.3.1.8 | OIM_RS16070 | -
F6PE4PL: D-Fructose-6-phosphate D-erythrose-4-phosphate-lyase | D-Fructose 6-phosphate + phosphate -> Acetyl phosphate + D-Erythrose 4-phosphate + H2O | cytosol | 4.1.2.22 | OIM_RS09175 | -
M1PD: mannitol-1-phosphate 5-dehydrogenase | D-Mannitol 1-phosphate + NAD+ <-> D-Fructose 6-phosphate + H+ + NADH | cytosol | 1.1.1.17 | OIM_RS05865 or OIM_RS16030 | -
SBTPD: sorbitol-6-phosphate dehydrogenase | NAD+ + D-Sorbitol 6-phosphate <-> D-Fructose 6-phosphate + H+ + NADH | cytosol | 1.1.1.140 | OIM_RS08300 | -
PMANM: Phosphomannomutase | D-Mannose 1-phosphate <-> D-Mannose 6-phosphate | cytosol | 5.4.2.8 | OIM_RS11950 | -
MANA4: Alpha-galactosidase (EC 3.2.1.22) | H2O + mannotriose (beta-1,4) <-> D-Galactose + Melibiose | cytosol | 3.2.1.22 | OIM_RS08885 | -
RMI: L-rhamnose isomerase | L-Rhamnose <-> L-Rhamnulose | cytosol | 5.3.1.14 | OIM_RS13125 | -
RMK: rhamnulokinase | ATP + L-Rhamnulose -> ADP + H+ + L-Rhamnulose 1-phosphate | cytosol | 2.7.1.5 | OIM_RS13130 | -
XYLI2: xylose isomerase | D-glucose <-> D-Fructose | cytosol | 5.3.1.5 | OIM_RS17445 | -
HEX7: Hexokinase (D-Fructose:ATP) | ATP + D-Fructose -> ADP + D-Fructose 6-phosphate + H+ | cytosol | 2.7.1.1, 2.7.1.4 | - | -